Arginine and proline metabolism in an organism or community that the file does not name
Subsystem of JX_bin_29_pep (JianfengLiu1/Biohydrogen_GEMs_iMeta), a genome-scale metabolic model of an organism or community that the file does not name. It holds 9 reactions and 1 gene.
The model file names no subsystems; reactions are grouped by the subsystem or pathway that their identifiers have in BiGG, VMH, KEGG or MetaCyc, so a group may be only a fragment of its pathway.

reaction | equation | compartment | EC | gene rule | PMID
Aminobutyraldehyde dehydrogenase | 4-Aminobutanal + H2O + NAD+ → 4-Aminobutanoate + 2 H+ + NADH | cytosol | 1.2.1.-, 1.2.1.19, 1.2.1.3 | JX_bin_29_GM000322 | -
Acetylornithine transaminase | N2-Acetyl-L-ornithine + 2-Oxoglutarate ⇌ N-Acetyl-L-glutamate 5-semialdehyde + L-Glutamate | cytosol | 2.6.1.11 | - | -
N-acetyl-g-glutamyl-phosphate reductase | N-Acetyl-L-glutamate 5-semialdehyde + NADP+ + Phosphate ⇌ N-Acetyl-L-glutamyl 5-phosphate + H+ + NADPH | cytosol | 1.2.1.38 | - | -
Glutamate 5-kinase | ATP + L-Glutamate → L-Glutamate 5-phosphate + ADP | cytosol | 2.7.2.11 | - | -
P5CCD | L-Glutamate 5-phosphate + H+ + NADH → L-Glutamate 5-semialdehyde + NAD+ + Phosphate | cytosol | - | - | -
L-glutamate 5-semialdehyde dehydratase (spontaneous) | L-Glutamate 5-semialdehyde → 1-Pyrroline-5-carboxylate + H2O + H+ | cytosol | - | - | -
Ornithine transaminase | 2-Oxoglutarate + Ornithine ⇌ L-Glutamate 5-semialdehyde + L-Glutamate | cytosol | 2.6.1.13 | - | -
Acetylglutamate kinase | N-Acetyl-L-glutamate + ATP → N-Acetyl-L-glutamyl 5-phosphate + ADP | cytosol | 2.7.2.8 | - | -
Argininosuccinate lyase | N(omega)-(L-Arginino)succinate ⇌ L-Arginine + Fumarate | cytosol | 4.3.2.1 | - | -